De Novo Triacylglycerol Biosynthesis TG(i-21:0/22:0/i-15:0) (SMP0148314, PW149983)

Organism: Mus musculus
Category: Metabolite Pathway / Metabolic
Propagated by homology from PW041952

Description:
A triglyceride (TG, triacylglycerol, TAG, or triacylglyceride) is an ester derived from glycerol and three fatty acids. Triglycerides are the main constituents of body fat in humans and other animals, as well as vegetable fat. They are also present in the blood to enable the bidirectional transference of adipose fat and blood glucose from the liver, and are a major component of human skin oils. (Wikipedia) De novo biosynthesis of triglycerides is also known as the phosphatidic acid pathway, and it is mainly associated with the liver and adipose tissue. All membrane-localized enzymes are coloured dark green in the image. First, dihydroxyacetone phosphate (or glycerone phosphate) from glycolysis is used by the cytosolic enzyme glycerol-3-phosphate dehydrogenase [NAD(+)] to synthesize sn-glycerol 3-phosphate. Second, the mitochondrial outer membrane enzyme glycerol-3-phosphate acyltransferase esterifies an acyl-group to the sn-1 position of sn-glycerol 3-phosphate to form 1-acyl-sn-glycerol 3-phosphate (lysophosphatidic acid or LPA). The next three steps are localized to the endoplasmic reticulum membrane. The enzyme 1-acyl-sn-glycerol-3-phosphate acyltransferase converts LPA into phosphatidic acid (1,2-diacyl-sn-glycerol 3-phosphate) by esterifying an acyl-group to the sn-2 position of the glycerol backbone. Next, magnesium-dependent phosphatidate phosphatase catalyzes the conversion of phosphatidic acid into diacylglycerol. Last, the enzyme diacylglycerol O-acyltransferase synthesizes triacylglycerol from diacylglycerol and a fatty acyl-CoA.

Reactions among these elements:
1. Dihydroxyacetone phosphate + NADH => Glycerol 3-phosphate + NAD; catalysed by Glycerol-3-phosphate dehydrogenase [NAD(+)], cytoplasmic (Gpd1)
2. Isoheneicosanoyl-CoA + Glycerol 3-phosphate => Coenzyme A + LysoPA(i-21:0/0:0); catalysed by Glycerol-3-phosphate acyltransferase (Gpam)
3. LysoPA(i-21:0/0:0) + Docosanoyl-CoA => Coenzyme A + PA(i-21:0/22:0); catalysed by 1-Acyl-sn-glycerol-3-phosphate acyltransferase
4. PA(i-21:0/22:0) + Water => DG(i-21:0/22:0/0:0) + Phosphate; catalysed by Phosphatidate phosphatase
5. DG(i-21:0/22:0/0:0) + Isopentadecanoyl-CoA => TG(i-21:0/22:0/i-15:0) + Coenzyme A; catalysed by Diacylglycerol O-acyltransferase

Proteins:
Glycerol-3-phosphate dehydrogenase [NAD(+)], cytoplasmic (Gpd1, P13707)

Metabolites:
Coenzyme A; DG(i-21:0/22:0/0:0); Dihydroxyacetone phosphate; Docosanoyl-CoA; Glycerol 3-phosphate; Hydrogen Ion; Isoheneicosanoyl-CoA; Isopentadecanoyl-CoA; LysoPA(i-21:0/0:0); NAD; NADH; PA(i-21:0/22:0); Phosphate; TG(i-21:0/22:0/i-15:0); Water

References:
PMID 3027100, PMID 3755721, PMID 3015943, PMID 1721057, PMID 16682971, PMID 16141072, PMID 9299423, PMID 14656967, PMID 15367102, PMID 11792863, PMID 11138012, PMID 9789033